AGORA2 Actinomyces johnsonii F0510, a genome-scale metabolic model of Actinomyces johnsonii F0510: subsystems with one or two reactions

1. Acetyl Coenzyme A Acp Transacylase, EC 2.3.1.38
   acyl carrier protein + Acetyl-CoA ⇌ Acetyl-ACP + CoA  (cytosol)
   Genes: unknown gene and HMPREF1549_RS02895
Subsystem: Fatty acid oxidation

1. Alanyl Aminopeptidase (Cys-Gly), EC 3.4.11.1, 3.4.11.2, 3.4.11.23, 3.4.13.-, 3.4.13.18
   L-cysteinylglycine + H2O → L-cysteine + Glycine  (cytosol)
   Genes: (HMPREF1549_RS13825 or HMPREF1549_RS07490) or HMPREF1549_RS14180 or (HMPREF1549_RS08880 or HMPREF1549_RS01835)
2. Gamma-glutamyltransferase, EC 2.3.2.2
   L-cysteinylglycine + L-glutamate → Reduced glutathione + H2O  (cytosol)
Subsystem: Glutathione metabolism

1. Aspartate 1-Decarboxylase, EC 4.1.1.11, 4.1.1.15
   L-aspartate + H+ → beta-alanine + CO2  (cytosol)
   Genes: HMPREF1549_RS13370
Subsystem: Beta-alanine metabolism

1. biotin-carboxyl-carrier-protein:carbon-dioxide ligase (ADP-forming)
   Holocarboxylase (biotin covalent bound to Lys residue of apoC) + ATP + Bicarbonate → ADP + Carboxybiotin-carboxyl-carrier protein + H+ + phosphate  (cytosol)
   Genes: HMPREF1549_RS04385 and unknown genes and HMPREF1549_RS04385
Subsystem: Biotin metabolism

1. chlorophyllide-a:NADP+ oxidoreductase
   Divinyl chlorophyllide a + H+ + NADPH → Chlorophyllide + NADP+  (cytosol)
   Genes: HMPREF1549_RS11710
2. chlorophyllide-a:NADP+ oxidoreductase
   Divinylprotochlorophyllide + H+ + NADPH → NADP+ + Protochlorophyllide  (cytosol)
   Genes: HMPREF1549_RS11710
Subsystem: Porphyrin and chlorophyll metabolism

1. 4-carboxymuconolactone decarboxylase, EC 4.1.1.44
   2-Carboxy-2,5-dihydro-5-oxofuran-2-acetate + H+ → 5-Oxo-4,5-dihydrofuran-2-acetate + CO2  (cytosol)
   Genes: HMPREF1549_RS03800
2. 3-oxoadipate enol-lactone hydrolase, EC 3.1.1.24
   5-Oxo-4,5-dihydrofuran-2-acetate + H2O → 3-Oxoadipate + H+  (cytosol)
   Genes: HMPREF1549_RS14825
Subsystem: Benzoate degradation

1. Glucose-1-Phosphate Thymidylyltransferase, EC 2.7.7.24
   dTTP + D-Glucose 1-phosphate + H+ → dTDP-glucose(2-) + Diphosphate  (cytosol)
   Genes: HMPREF1549_RS12055
2. DTDPglucose 4, 6-Dehydratase, EC 4.2.1.46
   dTDP-glucose(2-) → dTDP-4-dehydro-6-deoxy-alpha-D-glucose(2-) + H2O  (cytosol)
   Genes: HMPREF1549_RS12185
Subsystem: Nucleotide sugar metabolism

1. Glucosyltransferase IV, reversible, EC 2.4.1.-
   phosphate + Sucrose ⇌ D-Fructose + D-Glucose 1-phosphate  (cytosol)
   Genes: HMPREF1549_RS07030
2. dTDP-4-dehydrorhamnose reductase, reversible, EC 1.1.1.133
   dTDP-4-dehydro-6-deoxy-L-mannose(2-) + H+ + NADPH ⇌ dTDP-L-rhamnose + NADP+  (cytosol)
   Genes: HMPREF1549_RS12110 or HMPREF1549_RS12050
Subsystem: Lipopolysaccharide biosynthesis

1. glutamyl-tRNA reductase, EC 1.2.1.70
   L-Glutamyl-tRNA(Glu) + H+ + NADPH → L-Glutamate 1-semialdehyde + NADP+ + tRNA (Glu)  (cytosol)
   Genes: HMPREF1549_RS00295
2. Glutamyl-tRNA synthetase, EC 6.1.1.17
   ATP + L-glutamate + tRNA (Glu) → AMP + L-Glutamyl-tRNA(Glu) + Diphosphate  (cytosol)
   Genes: HMPREF1549_RS11335
Subsystem: tRNA Charging

1. GTP Cyclohydrolase I, EC 3.5.4.16
   GTP + H2O → 7,8-dihydroneopterin 3-triphosphate(4-) + Formate + H+  (cytosol)
   Genes: HMPREF1549_RS03655
Subsystem: Tetrahydrobiopterin metabolism

1. lacaldehyde reductase (S-propane-1,2-diol forming), EC 1.1.1.77
   H+ + (S)-lactaldehyde + NADH ⇌ (S)-propane-1,2-diol + NAD+  (cytosol)
   Genes: HMPREF1549_RS13195
Subsystem: Glyoxylate and dicarboxylate metabolism

1. Nitrous-oxide:(acceptor) oxidoreductase (NO-forming), EC 1.7.2.5
   Menaquinol 8 [cytosol] + 2 Nitric oxide [extracellular space] ⇌ H2O [extracellular space] + Menaquinone 8 [cytosol] + Nitrous oxide [extracellular space]
   Genes: HMPREF1549_RS13250
Subsystem: Nitrogen metabolism

1. Inorganic Diphosphatase, EC 3.6.1.1
   H2O + Diphosphate → H+ + 2 phosphate  (cytosol)
   Genes: HMPREF1549_RS03455
Subsystem: Oxidative phosphorylation

1. Superoxide Dismutase, EC 1.15.1.1
   2 H+ + 2 superoxide → Hydrogen peroxide + O2  (cytosol)
   Genes: HMPREF1549_RS02085
2. hydrogen peroxide reductase (thioredoxin), EC 1.11.1.7
   Hydrogen peroxide + Reduced thioredoxin → 2 H2O + Oxidized thioredoxin  (cytosol)
   Genes: HMPREF1549_RS08165 or HMPREF1549_RS01235
Subsystem: ROS detoxification

1. Peptide-methionine thioredoxin-disulfide S-oxidoreductase
   H2O + Peptide-L-methionine + Oxidized thioredoxin ⇌ Peptide-L-methionine (R)-S-oxide + Reduced thioredoxin  (cytosol)
   Genes: HMPREF1549_RS03165
Subsystem: Others